Pathway: Amino sugar and nucleotide sugar metabolism - Escherichia coli O8 IAI1 (commensal)
KEGG pathway ecr00520
Organism: Escherichia coli O8 IAI1 (commensal) (Prokaryotes > Bacteria > Enterobacteria > Escherichia)
Derived from the reference map by orthology, which does not show that the pathway is active here.
Class: Metabolism > Carbohydrate metabolism

UDP-MurNAc biosynthesis, Fru-6P => UDP-MurNAc (module M00995, complete in this genome)
Step 1: D-Fructose 6-phosphate => D-Glucosamine 6-phosphate. L-Glutamine + D-Fructose 6-phosphate <=> L-Glutamate + D-Glucosamine 6-phosphate (R00768, EC 2.6.1.16). Catalysed by glutamine---fructose-6-phosphate transaminase (isomerizing): glmS (ECIAI1_3913).
Step 2: D-Glucosamine 6-phosphate <=> alpha-D-Glucosamine 1-phosphate. alpha-D-Glucosamine 1-phosphate <=> D-Glucosamine 6-phosphate (R02060, EC 5.4.2.10). Catalysed by phosphoglucosamine mutase: glmM (ECIAI1_3324).
Step 3: alpha-D-Glucosamine 1-phosphate => N-Acetyl-alpha-D-glucosamine 1-phosphate. Acetyl-CoA + alpha-D-Glucosamine 1-phosphate <=> CoA + N-Acetyl-alpha-D-glucosamine 1-phosphate (R05332, EC 2.3.1.157). Catalysed by bifunctional UDP-N-acetylglucosamine pyrophosphorylase / glucosamine-1-phosphate N-acetyltransferase: glmU (ECIAI1_3914).
Step 4: N-Acetyl-alpha-D-glucosamine 1-phosphate => UDP-N-acetyl-alpha-D-glucosamine. UTP + N-Acetyl-alpha-D-glucosamine 1-phosphate <=> Diphosphate + UDP-N-acetyl-alpha-D-glucosamine (R00416, EC 2.7.7.23). Catalysed by bifunctional UDP-N-acetylglucosamine pyrophosphorylase / glucosamine-1-phosphate N-acetyltransferase: glmU.
Step 5: UDP-N-acetyl-alpha-D-glucosamine => UDP-N-acetyl-3-(1-carboxyvinyl)-D-glucosamine. Phosphoenolpyruvate + UDP-N-acetyl-alpha-D-glucosamine <=> UDP-N-acetyl-3-(1-carboxyvinyl)-D-glucosamine + Orthophosphate (R00660, EC 2.5.1.7). Catalysed by UDP-N-acetylglucosamine 1-carboxyvinyltransferase: murA (ECIAI1_3337).
Step 6: UDP-N-acetyl-3-(1-carboxyvinyl)-D-glucosamine => UDP-N-acetylmuramate. UDP-N-acetylmuramate + NAD+ <=> UDP-N-acetyl-3-(1-carboxyvinyl)-D-glucosamine + NADH + H+ (R03191, EC 1.3.1.98). Catalysed by UDP-N-acetylmuramate dehydrogenase: murB (ECIAI1_4189). Alternatively: UDP-N-acetylmuramate + NADP+ <=> UDP-N-acetyl-3-(1-carboxyvinyl)-D-glucosamine + NADPH + H+ (R03192, EC 1.3.1.98). Catalysed by UDP-N-acetylmuramate dehydrogenase: murB.

UDP-Glc biosynthesis, Glc => UDP-Glc (module M00549, complete in this genome)
Step 1: alpha-D-Glucose => alpha-D-Glucose 6-phosphate. ATP + alpha-D-Glucose <=> ADP + alpha-D-Glucose 6-phosphate (R01786, EC 2.7.1.2). Catalysed by glucokinase: glk (ECIAI1_2454).
Step 2: alpha-D-Glucose 6-phosphate <=> D-Glucose 1-phosphate. D-Glucose 1-phosphate <=> alpha-D-Glucose 6-phosphate (R00959, EC 5.4.2.2). Catalysed by phosphoglucomutase: pgm (ECIAI1_0667).
Step 3: D-Glucose 1-phosphate <=> UDP-glucose. UTP + D-Glucose 1-phosphate <=> Diphosphate + UDP-glucose (R00289, EC 2.7.7.9). Catalysed by UTP--glucose-1-phosphate uridylyltransferase: galU (ECIAI1_1256), galF (ECIAI1_2116).

GDP-Man biosynthesis, Fru-6P => GDP-Man (module M01000, complete in this genome)
Step 1: D-Fructose 6-phosphate <=> D-Mannose 6-phosphate. D-Mannose 6-phosphate <=> D-Fructose 6-phosphate (R00772, EC 5.3.1.8). Catalysed by mannose-6-phosphate isomerase: manA (ECIAI1_1664).
Step 2: D-Mannose 6-phosphate <=> D-Mannose 1-phosphate (R01818, EC 5.4.2.8). Catalysed by phosphomannomutase: cpsG (ECIAI1_2123), cpsG (ECIAI1_2103).
Step 3: D-Mannose 1-phosphate <=> GDP-mannose. GTP + D-Mannose 1-phosphate <=> Diphosphate + GDP-mannose (R00885, EC 2.7.7.13). Catalysed by mannose-1-phosphate guanylyltransferase: cpsB (ECIAI1_2124), cpsB (ECIAI1_2104).

UDP-Gal biosynthesis, Gal => UDP-Gal (module M00554, complete in this genome)
Step 1: alpha-D-Galactose => alpha-D-Galactose 1-phosphate. ATP + alpha-D-Galactose <=> ADP + alpha-D-Galactose 1-phosphate (R01092, EC 2.7.1.6). Catalysed by galactokinase: galK (ECIAI1_0725).
Step 2: alpha-D-Galactose 1-phosphate <=> UDP-alpha-D-galactose. UDP-glucose + alpha-D-Galactose 1-phosphate <=> D-Glucose 1-phosphate + UDP-alpha-D-galactose (R00955, EC 2.7.7.12). Catalysed by UDPglucose--hexose-1-phosphate uridylyltransferase: galT (ECIAI1_0726).

Further reactions
  1,6-Anhydro-N-acetyl-beta-muramate => N-Acetylmuramic acid 6-phosphate. ATP + 1,6-Anhydro-N-acetyl-beta-muramate + H2O <=> ADP + N-Acetylmuramic acid 6-phosphate (R12755, EC 2.7.1.170). Catalysed by anhydro-N-acetylmuramic acid kinase: anmK (ECIAI1_1692).
  UDP-glucose => UDP-glucuronate. UDP-glucose + H2O + 2 NAD+ <=> UDP-glucuronate + 2 NADH + 2 H+ (R00286, EC 1.1.1.22). Catalysed by UDPglucose 6-dehydrogenase: ugd (ECIAI1_2108).
  N-Acetyl-D-glucosamine => N-Acetyl-D-glucosamine 6-phosphate. ATP + N-Acetyl-D-glucosamine <=> ADP + N-Acetyl-D-glucosamine 6-phosphate (R01201, EC 2.7.1.59). Catalysed by N-acetylglucosamine kinase: ycfX (ECIAI1_1156).
  UDP-glucose <=> UDP-alpha-D-galactose (R00291, EC 5.1.3.2). Catalysed by UDP-glucose 4-epimerase: galE (ECIAI1_0727), ECIAI1_2111.
  D-Glucosamine 6-phosphate => D-Fructose 6-phosphate. D-Glucosamine 6-phosphate + H2O <=> D-Fructose 6-phosphate + Ammonia (R00765, EC 3.5.99.6). Catalysed by glucosamine-6-phosphate deaminase: nagB (ECIAI1_0656).
  UDP-N-acetyl-alpha-D-glucosamine <=> UDP-N-acetyl-D-mannosamine (R00420, EC 5.1.3.14). Catalysed by UDP-N-acetylglucosamine 2-epimerase (non-hydrolysing): rffE (ECIAI1_3973).
  N-Acetyl-D-mannosamine => N-Acetyl-D-mannosamine 6-phosphate. ATP + N-Acetyl-D-mannosamine <=> ADP + N-Acetyl-D-mannosamine 6-phosphate (R02705, EC 2.7.1.60). Catalysed by N-acylmannosamine kinase: nanK (ECIAI1_3364).
  N-Acetyl-D-mannosamine 6-phosphate <=> N-Acetyl-D-glucosamine 6-phosphate. N-Acetyl-D-glucosamine 6-phosphate <=> N-Acetyl-D-mannosamine 6-phosphate (R02087, EC 5.1.3.9). Catalysed by N-acylglucosamine-6-phosphate 2-epimerase: nanE (ECIAI1_3365).
  N-Acetyl-D-glucosamine 6-phosphate => D-Glucosamine 6-phosphate. N-Acetyl-D-glucosamine 6-phosphate + H2O <=> D-Glucosamine 6-phosphate + Acetate (R02059, EC 3.5.1.25). Catalysed by N-acetylglucosamine-6-phosphate deacetylase: nagA (ECIAI1_0655).
  N-Acetyl-D-glucosamine => N-Acetyl-D-glucosamine 6-phosphate. Protein N(pi)-phospho-L-histidine + N-Acetyl-D-glucosamine <=> Protein histidine + N-Acetyl-D-glucosamine 6-phosphate (R05199, EC 2.7.1.193). Catalysed by sugar PTS system EIIA component: crr (ECIAI1_2475); N-acetylglucosamine PTS system EIICBA or EIICB component: nagE (ECIAI1_0657).
  Chitobiose => N-Acetyl-D-glucosamine. Chitobiose + H2O <=> 2 N-Acetyl-D-glucosamine (R00022, EC 3.2.1.52). Catalysed by beta-N-acetylhexosaminidase: nagZ (ECIAI1_1144).
  N-Acetylmuramic acid 6-phosphate <=> N-Acetyl-D-glucosamine 6-phosphate. (R)-Lactate + N-Acetyl-D-glucosamine 6-phosphate <=> N-Acetylmuramic acid 6-phosphate + H2O (R08555, EC 4.2.1.126). Catalysed by N-acetylmuramic acid 6-phosphate etherase: yfeU (ECIAI1_2485).
  N-Acetylmuramate => N-Acetylmuramic acid 6-phosphate. N-Acetylmuramate + Protein N(pi)-phospho-L-histidine <=> N-Acetylmuramic acid 6-phosphate + Protein histidine (R08559, EC 2.7.1.192). Catalysed by sugar PTS system EIIA component: crr; N-acetylmuramic acid PTS system EIICB component: murP (ECIAI1_2486).
  alpha-D-Glucose 6-phosphate <=> beta-D-Fructose 6-phosphate (R02740, EC 5.3.1.9). Catalysed by glucose-6-phosphate isomerase: pgi (ECIAI1_4250).
  alpha-D-Glucose 6-phosphate <=> D-Fructose 6-phosphate (R13199, EC 5.3.1.9). Catalysed by glucose-6-phosphate isomerase: pgi.
  D-Glucose 1-phosphate <=> ADP-glucose. ATP + D-Glucose 1-phosphate <=> Diphosphate + ADP-glucose (R00948, EC 2.7.7.27). Catalysed by glucose-1-phosphate adenylyltransferase: glgC (ECIAI1_3576).
  D-Mannose => D-Mannose 6-phosphate. Protein N(pi)-phospho-L-histidine + D-Mannose <=> Protein histidine + D-Mannose 6-phosphate (R02630, EC 2.7.1.191). Catalysed by mannose PTS system EIIAB component: manX (ECIAI1_1886); mannose PTS system EIIC component: manY (ECIAI1_1887); mannose PTS system EIID component: manZ (ECIAI1_1888).
  GDP-L-fucose <=> GDP-4-dehydro-6-deoxy-D-mannose. GDP-L-fucose + NADP+ <=> GDP-4-dehydro-6-deoxy-D-mannose + NADPH + H+ (R05692, EC 1.1.1.271). Catalysed by GDP-L-fucose synthase: fcl (ECIAI1_2127).
  D-Fructose => D-Fructose 6-phosphate. ATP + D-Fructose <=> ADP + D-Fructose 6-phosphate (R00760, EC 2.7.1.4). Catalysed by fructokinase: cscK (ECIAI1_2427), mak (ECIAI1_0394).
  D-Glucose => alpha-D-Glucose 6-phosphate. Protein N(pi)-phospho-L-histidine + D-Glucose <=> Protein histidine + alpha-D-Glucose 6-phosphate (R02738, EC 2.7.1.199). Catalysed by sugar PTS system EIIA component: crr; glucose PTS system EIICB or EIICBA component: ptsG (ECIAI1_1137); maltose/glucose PTS system EIICB component: malX (ECIAI1_1672).

Other genes on the map
  nanA (ECIAI1_3367): N-acetylneuraminate lyase [K01639; EC 4.1.3.3]
  rffD (ECIAI1_3974): UDP-N-acetyl-D-mannosaminuronic acid dehydrogenase [K02472; EC 1.1.1.336]
  yfbG (ECIAI1_2331): fused UDP-L-Ara4N formyltransferase; UDP-GlcA C-4'-decarboxylase [K10011; EC 2.1.2.13, 1.1.1.305]
  yfbE (ECIAI1_2329): uridine 5'-(beta-1-threo-pentapyranosyl-4-ulose diphosphate) aminotransferase, PLP-dependent [K07806; EC 2.6.1.87]
  yfbF (ECIAI1_2330): undecaprenyl phosphate-L-Ara4FN transferase [K10012; EC 2.4.2.53]
  yfbH (ECIAI1_2332): conserved hypothetical protein [K13014; EC 3.5.1.-]
  gmd (ECIAI1_2128): GDP-D-mannose dehydratase, NAD(P)-binding [K01711; EC 4.2.1.47]

Compounds on the reference map, across all species
UDP-glucose; D-Glucose; UDP-N-acetyl-alpha-D-glucosamine; UDP-alpha-D-galactose; D-Fructose 6-phosphate; D-Fructose; GDP-mannose; D-Glucose 1-phosphate; CMP-N-acetylneuraminate; N-Acetyl-D-glucosamine; D-Mannose; UDP-glucuronate; D-Xylose; UDP-D-xylose; D-Glucuronate; UDP-N-acetyl-D-galactosamine; D-Arabinose; L-Arabinose; alpha-D-Glucose; N-Acetylneuraminate; D-Mannose 6-phosphate; GDP-L-fucose; D-Glucosamine; D-Galacturonate; D-Glucosamine 6-phosphate; N-Acetyl-D-glucosamine 6-phosphate; GDP-glucose; alpha-D-Galactose 1-phosphate; Chitin; ADP-glucose; CDP-glucose; UDP-D-galacturonate; D-Mannose 1-phosphate; N-Acetyl-D-mannosamine; alpha-D-Glucose 6-phosphate; Pectin; Chitosan; UDP-L-arabinose; GDP-D-mannuronate; alpha-D-Galactose; Ferricytochrome b5; Ferrocytochrome b5; L-Fucose; UDP-N-acetylmuramate; N-Acetyl-D-galactosamine; UDP-N-acetyl-D-mannosamine; CDP-4-dehydro-6-deoxy-D-glucose; GDP-4-dehydro-6-deoxy-D-mannose; UDP-apiose; Chitobiose; CDP-abequose; UDP-L-rhamnose; GDP-L-galactose; 1,4-beta-D-Xylan; Arabinan; N-Acetylmuramate; GDP-6-deoxy-D-talose; L-Fucose 1-phosphate; GDP-6-deoxy-D-mannose; N-Glycoloyl-neuraminate; CDP-3,6-dideoxy-D-glucose; CDP-3,6-dideoxy-D-mannose; CMP-N-glycoloylneuraminate; UDP-alpha-D-galactofuranose; beta-L-Arabinose 1-phosphate; 1-Phospho-alpha-D-galacturonate; UDP-4-dehydro-6-deoxy-D-glucose; N-Acetyl-D-mannosamine 6-phosphate; CDP-4-dehydro-3,6-dideoxy-D-glucose; N-Acetyl-alpha-D-glucosamine 1-phosphate; UDP-N-acetyl-2-amino-2-deoxy-D-glucuronate; UDP-2-acetamido-4-dehydro-2,6-dideoxyglucose; UDP-2-acetamido-4-amino-2,4,6-trideoxy-alpha-D-glucose; UDP-N-acetyl-3-(1-carboxyvinyl)-D-glucosamine; D-Glucuronate 1-phosphate; D-Glucosaminide; alpha-D-Glucosamine 1-phosphate; UDP-N-acetyl-D-mannosaminouronate; N-Acetylneuraminate 9-phosphate; D-Galactosamine 6-phosphate; UDP-6-sulfoquinovose; UDP-N-acetyl-D-galactosaminuronic acid; GDP-L-gulose; UDP-L-Ara4N; UDP-L-Ara4FN; UDP-L-Ara4O; Undecaprenyl phosphate alpha-L-Ara4FN; Undecaprenyl phosphate alpha-L-Ara4N; alpha-D-Arabinopyranose 1-phosphate; N-Acetylmuramic acid 6-phosphate; GDP-D-arabinopyranose; CDP-4-dehydro-3,6-dideoxy-D-glucose epimer; CDP-ascarylose; UDP-4-keto-rhamnose; N-Acetyl-alpha-D-galactosamine 1-phosphate; UDP-L-arabinofuranose; UDP-2,3-diacetamido-2,3-dideoxy-alpha-D-glucuronate; UDP-2,3-diacetamido-2,3-dideoxy-alpha-D-mannuronate; 1,6-Anhydro-N-acetyl-beta-muramate; UDP-2-acetamido-2,6-dideoxy-beta-L-arabino-hexos-4-ulose; UDP-4-amino-4,6-dideoxy-N-acetyl-beta-L-altrosamine; UDP-2,4-bis(acetamido)-2,4,6-trideoxy-beta-L-altropyranose; 2,4-Bis(acetamido)-2,4,6-trideoxy-beta-L-altropyranose; Pseudaminic acid; CMP-pseudaminic acid; UDP-N,N'-diacetylbacillosamine; UDP-2-acetamido-3-amino-2,3-dideoxy-alpha-D-glucuronate; UDP-2-acetamido-2-deoxy-alpha-D-ribo-hex-3-uluronate; N,N'-Diacetyllegionaminate; CMP-N,N'-diacetyllegionaminate; 2,4-Diacetamido-2,4,6-trideoxy-D-mannopyranose; GDP-4-amino-4,6-dideoxy-alpha-D-mannose; GDP-4-acetamido-4,6-dideoxy-alpha-D-mannose; 3-Deoxy-D-glycero-D-galacto-non-2-ulopyranosonate; N-Acetylmuramic acid alpha-1-phosphate; 3-Deoxy-D-glycero-D-galacto-non-2-ulopyranosonate 9-phosphate; CMP-3-deoxy-D-glycero-D-galacto-non-2-ulopyranosonate; alpha-D-Galactosamine 1-phosphate

Modules complete in this genome
  UDP-Glc biosynthesis, Glc => UDP-Glc (M00549)
  UDP-Gal biosynthesis, Gal => UDP-Gal (M00554)
  UDP-GlcNAc biosynthesis, prokaryotes, Fru-6P => UDP-GlcNAc (M00909)
  UDP-MurNAc biosynthesis, Fru-6P => UDP-MurNAc (M00995)
  GDP-Man biosynthesis, Fru-6P => GDP-Man (M01000)

Related pathways
  Glycolysis / Gluconeogenesis; Pentose and glucuronate interconversions; Fructose and mannose metabolism; Galactose metabolism; Ascorbate and aldarate metabolism; Starch and sucrose metabolism; Polyketide sugar unit biosynthesis; Acarbose and validamycin biosynthesis; Lipopolysaccharide biosynthesis; Peptidoglycan biosynthesis
